# Cardiolipin Biosynthesis CL(i-12:0/i-24:0/i-18:0/i-24:0) (SMP0054847, PW055755)

Organism: Homo sapiens
Category: Disease

## Summary
Cardiolipin (CL) is an important component of the inner mitochondrial membrane where it constitutes about 20% of the total lipid composition. It is essential for the optimal function of numerous enzymes that are involved in mitochondrial energy metabolism. (Wikipedia) Cardiolipin biosynthesis occurs mainly in the mitochondria, but there also exists an alternative synthesis route for CDP-diacylglycerol that takes place in the endoplasmic reticulum. This second route may supplement this pathway. All membrane-localized enzymes are coloured dark green in the image. First, dihydroxyacetone phosphate (or glycerone phosphate) from glycolysis is used by the cytosolic enzyme glycerol-3-phosphate dehydrogenase [NAD(+)] to synthesize sn-glycerol 3-phosphate. Second, the mitochondrial outer membrane enzyme glycerol-3-phosphate acyltransferase esterifies an acyl-group to the sn-1 position of sn-glycerol 3-phosphate to form 1-acyl-sn-glycerol 3-phosphate (lysophosphatidic acid or LPA). Third, the enzyme 1-acyl-sn-glycerol-3-phosphate acyltransferase converts LPA into phosphatidic acid (PA or 1,2-diacyl-sn-glycerol 3-phosphate) by esterifying an acyl-group to the sn-2 position of the glycerol backbone. PA is then transferred to the inner mitochondrial membrane to continue cardiolipin synthesis. Fourth, magnesium-dependent phosphatidate cytidylyltransferase catalyzes the conversion of PA into CDP-diacylglycerol. Fifth, CDP-diacylglycerol--glycerol-3-phosphate 3-phosphatidyltransferase synthesizes phosphatidylglycerophosphate (PGP). Sixth, phosphatidylglycerophosphatase and protein-tyrosine phosphatase dephosphorylates PGP to form phosphatidylglycerol (PG). Last, cardiolipin synthase catalyzes the synthesis of cardiolipin by transferring a phosphatidyl group from a second CDP-diacylglycerol to PG. It requires a divalent metal cation cofactor. Newly synthesized cardiolipins undergo remodeling, a process carried out by the enzyme tafazzin. A mutated tafazzin gene disrupts this post-synthetic remodeling and causes Barth syndrome (BTHS), an X-linked human disease (PMID: 16973164). BTHS patients seem to lack acyl specificity and consequently, many potential cardiolipin species can exist (PMID: 16226238).

## Proteins
Phosphatidate cytidylyltransferase 2 (CDS2, O95674); Cardiolipin synthase (CRLS1, Q9UJA2); CDP-diacylglycerol--glycerol-3-phosphate 3-phosphatidyltransferase, mitochondrial (PGS1, Q32NB8); Glycerol-3-phosphate acyltransferase 1, mitochondrial (GPAM, Q9HCL2); Glycerol-3-phosphate dehydrogenase [NAD(+)], cytoplasmic (GPD1, P21695); Phosphatidylglycerophosphatase and protein-tyrosine phosphatase 1 (PTPMT1, Q8WUK0); 1-acyl-sn-glycerol-3-phosphate acyltransferase epsilon (AGPAT5, Q9NUQ2)

## Metabolites
CDP-DG(i-12:0/i-24:0); CDP-DG(i-18:0/i-24:0); CL(i-12:0/i-24:0/i-18:0/i-24:0); Coenzyme A; Cytidine monophosphate; Cytidine triphosphate; Dihydroxyacetone phosphate; Glycerol 3-phosphate; Hydrogen Ion; Isododecanoyl-CoA; Isotetracosanoyl-CoA; LPA(i-12:0/0:0); NAD; NADH; PA(i-12:0/i-24:0); PG(i-12:0/i-24:0); PGP(i-12:0/i-24:0); Phosphate; Pyrophosphate; Water

## Reactions and transport
1. NADH + Dihydroxyacetone phosphate + Hydrogen Ion => NAD + Glycerol 3-phosphate; enzyme: Glycerol-3-phosphate dehydrogenase [NAD(+)], cytoplasmic (GPD1)
2. Isododecanoyl-CoA + Glycerol 3-phosphate => Coenzyme A + LPA(i-12:0/0:0); enzyme: Glycerol-3-phosphate acyltransferase 1, mitochondrial (GPAM)
3. LPA(i-12:0/0:0) + Isotetracosanoyl-CoA => Coenzyme A + PA(i-12:0/i-24:0); enzyme: 1-acyl-sn-glycerol-3-phosphate acyltransferase epsilon (AGPAT5)
4. PA(i-12:0/i-24:0) + Cytidine triphosphate => CDP-DG(i-12:0/i-24:0) + Pyrophosphate; enzyme: Phosphatidate cytidylyltransferase 2 (CDS2); EC 2.7.7.41
5. CDP-DG(i-12:0/i-24:0) + Glycerol 3-phosphate => Cytidine monophosphate + PGP(i-12:0/i-24:0); enzyme: CDP-diacylglycerol--glycerol-3-phosphate 3-phosphatidyltransferase, mitochondrial (PGS1); EC 2.7.8.5
6. Water + PGP(i-12:0/i-24:0) => PG(i-12:0/i-24:0) + Phosphate; enzyme: Phosphatidylglycerophosphatase and protein-tyrosine phosphatase 1 (PTPMT1)
7. PG(i-12:0/i-24:0) + CDP-DG(i-18:0/i-24:0) => Cytidine monophosphate + CL(i-12:0/i-24:0/i-18:0/i-24:0); enzyme: Cardiolipin synthase (CRLS1)

## Linked pathways
Glycolysis via Dihydroxyacetone phosphate

## References
PMID 16678169, PMID 21173190, PMID 22409430, PMID 18238778, PMID 16460752, PMID 24549054, PMID 7772607, PMID 14702039, PMID 17974005